Peptidoglycan Biosynthesis in an organism or community that the file does not name
Subsystem of CLaspsy62_BM7 (cristalzucsd/Liberibacter), a genome-scale metabolic model of an organism or community that the file does not name. It holds 6 reactions and 6 genes.

1. D-alanine-D-alanine ligase (reversible), EC 6.3.2.4
   ATP + 2 D-Alanine <=> H+ + ADP + Phosphate + D-Alanyl-D-alanine  (unknownCompartment1)
   Genes: VBICanLib130745_1136

2. UDP-N-acetylmuramoyl-L-alanyl-D-glutamyl-meso-2,6-diaminopimeloyl-D-alanyl-D-alanine synthetase, EC 6.3.2.10
   ATP + D-Alanyl-D-alanine + UDP-N-acetylmuramoyl-L-alanyl-D-gamma-glutamyl-meso-2,6-diaminopimelate => H+ + ADP + Phosphate + UDP-N-acetylmuramoyl-L-alanyl-D-glutamyl-meso-2,6-diaminopimeloyl-D-alanyl-D-alanine  (unknownCompartment1)
   Genes: VBICanLib130745_1052

3. Phospho-N-acetylmuramoyl-pentapeptide-transferase (meso-2,6-diaminopimelate), EC 2.7.8.13
   UDP-N-acetylmuramoyl-L-alanyl-D-glutamyl-meso-2,6-diaminopimeloyl-D-alanyl-D-alanine + Undecaprenyl phosphate => UMP + Undecaprenyl-diphospho-N-acetylmuramoyl-L-alanyl-D-glutamyl-meso-2,6-diaminopimeloyl-D-alanyl-D-alanine  (unknownCompartment1)
   Genes: VBICanLib130745_1051

4. UDP-N-acetylglucosamine-N-acetylmuramyl-(pentapeptide)pyrophosphoryl-undecaprenol N-acetylglucosamine transferase, EC 2.4.1.227
   Undecaprenyl-diphospho-N-acetylmuramoyl-L-alanyl-D-glutamyl-meso-2,6-diaminopimeloyl-D-alanyl-D-alanine + UDP-N-acetyl-D-glucosamine => H+ + UDP + Undecaprenyl-diphospho-N-acetylmuramoyl-(N-acetylglucosamine)-L-ala-D-glu-meso-2,6-diaminopimeloyl-D-ala-D-ala  (unknownCompartment1)
   Genes: VBICanLib130745_1048

5. UDP-N-acetylmuramoyl-L-alanyl-D-glutamyl-meso-2,6-diaminopimelate synthetase, EC 6.3.2.13
   ATP + Meso-2,6-Diaminoheptanedioate + UDP-N-acetylmuramoyl-L-alanyl-D-glutamate => H+ + ADP + Phosphate + UDP-N-acetylmuramoyl-L-alanyl-D-gamma-glutamyl-meso-2,6-diaminopimelate  (unknownCompartment1)
   Genes: VBICanLib130745_1053

6. Undecaprenyl-diphosphatase
   H2O + Undecaprenyl diphosphate => H+ + Phosphate + Undecaprenyl phosphate  (unknownCompartment1)
   Genes: VBICanLib130745_0656